One subsystem of Gut microbiome atlas model msp_1012, a genome-scale metabolic model of Intestinimonas massiliensis (metagenomic species pangenome msp_1012): 3 reactions.
The model file names no subsystems; reactions are grouped by the subsystem or pathway that their identifiers have in BiGG, VMH, KEGG or MetaCyc, so a group may be only a fragment of its pathway.

1. NADPH:p-benzoquinone oxidoreductase, EC 1.6.5.6, 1.6.5.2
   NADPH + H+ + Chinone -> NADP + Quinol  (cytosol)

2. Acylamide aminohydrolase, EC 3.5.1.4
   H2O + Benzamide -> NH3 + Benzoate  (cytosol)

3. 3-hydroxy-5-oxohexanoyl-CoA:acetate CoA-transferase, EC 2.8.3.8
   Acetyl-CoA + 3-Hydroxy-5-oxohexanoate <-> Acetate + 3-Hydroxy-5-oxohexanoyl-CoA  (cytosol)

Subsystem: Aminobenzoate degradation